Cardiolipin Biosynthesis CL(14:1(9Z)/18:2(9Z,12Z)/20:4(5Z,8Z,11Z,14Z)/22:1(13Z)) (SMP0097573, PW098596)

Organism: Drosophila melanogaster
Category: Metabolite Pathway / Metabolic

Steps:
1. NADH + Dihydroxyacetone phosphate + Hydrogen Ion => NAD + Glycerol 3-phosphate; enzyme: Glycerol-3-phosphate dehydrogenase [NAD(+)], cytoplasmic (Gpdh)
2. Myristoleoyl-CoA + Glycerol 3-phosphate => Coenzyme A + LPA(14:1(9Z)/0:0); enzyme: BcDNA.GH07066 (mino)
3. Linoleoyl-CoA + LPA(14:1(9Z)/0:0) => Coenzyme A + PA(14:1(9Z)/18:2(9Z,12Z)); enzyme: 1-acyl-sn-glycerol-3-phosphate acyltransferase (Agpat1)
4. Transport: PA(14:1(9Z)/18:2(9Z,12Z)) [Mitochondrial Outer Membrane] => PA(14:1(9Z)/18:2(9Z,12Z)) [Mitochondrial Inner Membrane]
5. Cytidine triphosphate + PA(14:1(9Z)/18:2(9Z,12Z)) => CDP-DG(14:1(9Z)/18:2(9Z,12Z)) + Pyrophosphate; enzyme: Phosphatidate cytidylyltransferase (CdsA-RA); EC 2.7.7.41
6. CDP-DG(14:1(9Z)/18:2(9Z,12Z)) + Glycerol 3-phosphate => Cytidine monophosphate + PGP(14:1(9Z)/18:2(9Z,12Z)); enzyme: CDP-diacylglycerol--glycerol-3-phosphate 3-phosphatidyltransferase (PL D); EC 2.7.8.5
7. Water + PGP(14:1(9Z)/18:2(9Z,12Z)) => PG(14:1(9Z)/18:2(9Z,12Z)) + Phosphate; enzyme: Phosphatidylglycerophosphatase and protein-tyrosine phosphatase 1 (PTPMT1)
8. CDP-DG(20:4(5Z,8Z,11Z,14Z)/22:1(13Z)) + PG(14:1(9Z)/18:2(9Z,12Z)) => Cytidine monophosphate + CL(14:1(9Z)/18:2(9Z,12Z)/20:4(5Z,8Z,11Z,14Z)/22:1(13Z)); enzyme: Probable cardiolipin synthase (CMP-forming) (CLS)

Linked pathways:
Glycolysis via Dihydroxyacetone phosphate

Proteins:
Phosphatidate cytidylyltransferase (CdsA-RA, B6IDT4); BcDNA.GH07066 (mino, Q9Y137); 1-acyl-sn-glycerol-3-phosphate acyltransferase (Agpat1, Q9VYJ4); Glycerol-3-phosphate dehydrogenase [NAD(+)], cytoplasmic (Gpdh, Q9VML0); CDP-diacylglycerol--glycerol-3-phosphate 3-phosphatidyltransferase (PL D, Q9VE36); Phosphatidylglycerophosphatase and protein-tyrosine phosphatase 1 (PTPMT1, Q9VCI6); Probable cardiolipin synthase (CMP-forming) (CLS, Q9VBN4)

Metabolites:
CDP-DG(14:1(9Z)/18:2(9Z,12Z)); CDP-DG(20:4(5Z,8Z,11Z,14Z)/22:1(13Z)); CL(14:1(9Z)/18:2(9Z,12Z)/20:4(5Z,8Z,11Z,14Z)/22:1(13Z)); Coenzyme A; Cytidine monophosphate; Cytidine triphosphate; Dihydroxyacetone phosphate; Glycerol 3-phosphate; Hydrogen Ion; LPA(14:1(9Z)/0:0); Linoleoyl-CoA; Myristoleoyl-CoA; NAD; NADH; PA(14:1(9Z)/18:2(9Z,12Z)); PG(14:1(9Z)/18:2(9Z,12Z)); PGP(14:1(9Z)/18:2(9Z,12Z)); Phosphate; Pyrophosphate; Water

Description:
Cardiolipin (CL) is an important component of the inner mitochondrial membrane where it constitutes about 20% of the total lipid composition. It is essential for the optimal function of numerous enzymes that are involved in mitochondrial energy metabolism (Wikipedia). Cardiolipin biosynthesis occurs mainly in the mitochondria, but there also exists an alternative synthesis route for CDP-diacylglycerol that takes place in the endoplasmic reticulum. This second route may supplement this pathway. All membrane-localized enzymes are coloured dark green in the image. First, dihydroxyacetone phosphate (or glycerone phosphate) from glycolysis is used by the cytosolic enzyme glycerol-3-phosphate dehydrogenase [NAD(+)] to synthesize sn-glycerol 3-phosphate. Second, the mitochondrial outer membrane enzyme glycerol-3-phosphate acyltransferase esterifies an acyl-group to the sn-1 position of sn-glycerol 3-phosphate to form 1-acyl-sn-glycerol 3-phosphate (lysophosphatidic acid or LPA). Third, the enzyme 1-acyl-sn-glycerol-3-phosphate acyltransferase converts LPA into phosphatidic acid (PA or 1,2-diacyl-sn-glycerol 3-phosphate) by esterifying an acyl-group to the sn-2 position of the glycerol backbone. PA is then transferred to the inner mitochondrial membrane to continue cardiolipin synthesis. Fourth, magnesium-dependent phosphatidate cytidylyltransferase catalyzes the conversion of PA into CDP-diacylglycerol. Fifth, CDP-diacylglycerol--glycerol-3-phosphate 3-phosphatidyltransferase synthesizes phosphatidylglycerophosphate (PGP). Sixth, phosphatidylglycerophosphatase and protein-tyrosine phosphatase dephosphorylates PGP to form phosphatidylglycerol (PG). Last, cardiolipin synthase catalyzes the synthesis of cardiolipin by transferring a phosphatidyl group from a second CDP-diacylglycerol to PG. It requires a divalent metal cation cofactor.

References:
PMID 21676256, PMID 22409430, PMID 21985965, PMID 10731132, PMID 12537568, PMID 12537572